3-methylbutanol biosynthesis (engineered) in an organism or community that the file does not name
Subsystem of GCA_010669225.1 (dienerlab/2026_strain_course), a genome-scale metabolic model of an organism or community that the file does not name. It holds 28 reactions and 10 genes.

1. Ethanol:NAD+ oxidoreductase, EC 1.1.1.1
   NAD + Ethanol <-> H+ + NADH + Acetaldehyde  (cytosol)
   Genes: CP048627_1_224 or CP048627_1_28
   KEGG R00754; MetaNetX MNXR95725

2. (2R,3S)-3-methylmalate:NAD+ oxidoreductase, EC 1.1.1.85
   NAD + D-erythro-3-Methylmalate -> CO2 + NADH + 2-Oxobutyrate  (cytosol)
   Genes: CP048627_1_127 or CP048627_1_2249
   KEGG R00994; MetaNetX MNXR106779

3. Glycerol:NAD+ oxidoreductase, EC 1.1.1.21
   NAD + Glycerol <-> H+ + NADH + D-Glyceraldehyde  (cytosol)
   Genes: CP048627_1_1204 or CP048627_1_224 or CP048627_1_2456 or CP048627_1_28 or CP048627_1_982
   KEGG R01036; MetaNetX MNXR95709

4. acetyl-CoA:3-methyl-2-oxobutanoate C-acetyltransferase (thioester-hydrolysing, carboxymethyl-forming), EC 2.3.3.13
   H2O + Acetyl-CoA + 3-Methyl-2-oxobutanoate -> H+ + CoA + 2-Isopropylmalate  (cytosol)
   Genes: CP048627_1_2245
   KEGG R01213; MetaNetX MNXR100879

5. 2-Isopropylmalate hydro-lyase, EC 4.2.1.33
   2-Isopropylmalate <-> H2O + 2-Isopropylmaleate  (cytosol)
   Genes: CP048627_1_2247 and CP048627_1_2248
   KEGG R03968; MetaNetX MNXR100826

6. 3-Isopropylmalate hydro-lyase, EC 4.2.1.33
   3-Isopropylmalate <-> H2O + 2-Isopropylmaleate  (cytosol)
   Genes: CP048627_1_2247 and CP048627_1_2248
   KEGG R04001; MetaNetX MNXR100827

7. 3-isopropylmalate dehydratase, EC 4.2.1.33
   2-Isopropylmalate <-> 3-Isopropylmalate  (cytosol)
   Genes: CP048627_1_2247 and CP048627_1_2248
   KEGG R10170; MetaNetX MNXR113536

8. 3-Isopropylmalate:NAD+ oxidoreductase, EC 1.1.1.85
   NAD + 3-Isopropylmalate <-> H+ + NADH + 2-isopropyl-3-oxosuccinate  (cytosol)
   Genes: CP048627_1_127 or CP048627_1_2249
   KEGG R04426; MetaNetX MNXR100878

9. 2-Oxo-4-methyl-3-carboxypentanoate decarboxylation, EC 1.1.1.85
   H+ + 2-isopropyl-3-oxosuccinate -> CO2 + 4MOP  (cytosol)
   KEGG R01652; MetaNetX MNXR102180

10. 4-Methyl-2-oxopentanoate decarboxylase, EC 4.1.1.72
   H+ + 4MOP -> CO2 + 3-Methylbutanal  (cytosol)
   MetaNetX MNXR95033

11. 3-Methylbutanol:NAD(P) oxidoreductase, EC 1.1.1.1
   NAD + Isoamyl alcohol <-> H+ + NADH + 3-Methylbutanal  (cytosol)
   Genes: CP048627_1_224 or CP048627_1_28
   MetaNetX MNXR95720

12. 3-isopropylmalate dehydrogenase, EC 1.1.1.85
   NAD + 3-Isopropylmalate -> CO2 + NADH + 4MOP  (cytosol)
   Genes: CP048627_1_127 or CP048627_1_2249
   KEGG R10052; MetaNetX MNXR113436

13. Retinol:NAD+ oxidoreductase, EC 1.1.1.1
   NAD + Retinol <-> H+ + NADH + Retinal  (cytosol)
   Genes: CP048627_1_224 or CP048627_1_28
   KEGG R02124; MetaNetX MNXR103439

14. (R)-Mevalonate:NAD+ oxidoreductase, EC 1.1.1.1
   NADH + Mevaldate -> NAD + Mevalonic acid  (cytosol)
   Genes: CP048627_1_224 or CP048627_1_28
   KEGG R02246; MetaNetX MNXR107403

15. Propane-1,3-diol:NAD+ 1-oxidoreductase, EC 1.1.1.202
   H+ + NADH + Propanal <-> NAD + Optal  (cytosol)
   Genes: CP048627_1_224 or CP048627_1_28
   KEGG R02377; MetaNetX MNXR95727

16. Phenylethylalcohol:NAD+ oxidoreductase, EC 1.1.1.1
   NAD + 2-phenylethanol <-> H+ + NADH + alpha-Tolualdehyde  (cytosol)
   Genes: CP048627_1_224 or CP048627_1_28
   KEGG R02611; MetaNetX MNXR95722

17. (3S)-3-Methyl-2-oxopentanoate carboxy-lyase, EC 4.1.1.72
   H+ + 3MOP -> CO2 + 2-Methylbutanal  (cytosol)
   KEGG R03894; MetaNetX MNXR94925

18. 4-Hydroxyphenylethanol:NAD+ oxidoreductase, EC 1.1.1.1
   NAD + Tyrosol <-> H+ + NADH + 4-Hydroxyphenylacetaldehyde  (cytosol)
   Genes: CP048627_1_224 or CP048627_1_28
   KEGG R04304; MetaNetX MNXR108795

19. rxn03282, EC 1.1.1.1
   NAD + 5beta-Cholestane-3alpha,7alpha,26-triol <-> H+ + NADH + 3alpha,7alpha-Dihydroxy-5beta-cholestan-26-al  (cytosol)
   Genes: CP048627_1_224 or CP048627_1_28
   KEGG R04805; MetaNetX MNXR109129

20. 3,4-Dihydroxyphenylethyleneglycol:NAD+ oxidoreductase, EC 1.1.1.1
   NAD + 3,4-Dihydroxyphenylethyleneglycol <-> H+ + NADH + 3,4-Dihydroxymandelaldehyde  (cytosol)
   Genes: CP048627_1_224 or CP048627_1_28
   KEGG R04880; MetaNetX MNXR94833

21. 1-hydroxymethylnaphthalene:NAD+ oxidoreductase, EC 1.1.1.1
   NAD + 1-Naphthalenemethanol <-> H+ + NADH + 1-Naphthaldehyde  (cytosol)
   Genes: CP048627_1_224 or CP048627_1_28
   KEGG R06917; MetaNetX MNXR110642

22. (2-naphthyl)methanol:NAD+ oxidoreductase, EC 1.1.1.1
   NAD + (2-Naphthyl)methanol <-> H+ + NADH + 2-Naphthaldehyde  (cytosol)
   Genes: CP048627_1_224 or CP048627_1_28
   KEGG R06927; MetaNetX MNXR110652

23. Trichloroethanol:NAD+ oxidoreductase, EC 1.1.1.1
   H+ + NADH + Chloral hydrate -> H2O + NAD + Trichloroethanol  (cytosol)
   Genes: CP048627_1_224 or CP048627_1_28
   KEGG R07105; MetaNetX MNXR110813

24. alcophosphamide:NAD+ oxidoreductase, EC 1.1.1.1
   H+ + NADH + Aldophosphamide <-> NAD + Alcophosphamide  (cytosol)
   Genes: CP048627_1_224 or CP048627_1_28
   KEGG R08281; MetaNetX MNXR111836

25. 2-phenyl-1,3-propanediol monocarbamate:NAD+ oxidoreductase, EC 1.1.1.1
   NAD + 2-Phenyl-1,3-propanediol monocarbamate <-> H+ + NADH + 3-Carbamoyl-2-phenylpropionaldehyde  (cytosol)
   Genes: CP048627_1_224 or CP048627_1_28
   KEGG R08306; MetaNetX MNXR111858

26. 4-hydroxy-5-phenyltetrahydro-1,3-oxazin-2-one:NAD+ oxidoreductase, EC 1.1.1.1
   NAD + 4-Hydroxy-5-phenyltetrahydro-1,3-oxazin-2-one <-> H+ + NADH + 5-Phenyl-1,3-oxazinane-2,4-dione  (cytosol)
   Genes: CP048627_1_224 or CP048627_1_28
   KEGG R08310; MetaNetX MNXR111862

27. trans-3-Chloro-2-propene-1-ol:NAD+ oxidoreductase, EC 1.1.1.1
   NAD + trans-3-Chloro-2-propene-1-ol <-> H+ + NADH + 3-Chloroallyl aldehyde  (cytosol)
   Genes: CP048627_1_224 or CP048627_1_28
   KEGG R05233; MetaNetX MNXR109409

28. cis-3-Chloro-2-propene-1-ol:NAD+ oxidoreductase, EC 1.1.1.1
   NAD + cis-3-Chloro-2-propene-1-ol <-> H+ + NADH + cis-3-Chloroallyl aldehyde  (cytosol)
   Genes: CP048627_1_224 or CP048627_1_28
   KEGG R05234; MetaNetX MNXR109410

Genes: CP048627_1_224, CP048627_1_28, CP048627_1_127, CP048627_1_2249, CP048627_1_1204, CP048627_1_2456, CP048627_1_982, CP048627_1_2245, CP048627_1_2247, CP048627_1_2248